AGORA2 Staphylococcus aureus subsp aureus VRS3a: Aminosugar metabolism
Organism: Staphylococcus aureus subsp aureus VRS3a
13 reactions and 16 genes.

- N-acetylneuraminate => N-acetyl-D-mannosamine + Pyruvate in the cytosol. N-Acetylneuraminate lyase (EC 4.1.3.3), encoded by MQE_RS05920. Rhea 23299; KEGG R01811; MetaNetX MNXR95296.
- N-acetyl-D-mannosamine + ATP => N-acetyl-D-mannosamine 6-phosphate(2-) + ADP + H+ in the cytosol. N-Acetyl-D-Mannosamine Kinase (EC 2.7.1.60), encoded by MQE_RS05925. Rhea 25256; KEGG R02705; MetaNetX MNXR95805.
- N-acetyl-D-mannosamine 6-phosphate(2-) <=> N-acetyl-D-glucosamine 6-phosphate(2-) in the cytosol. N-acetylmannosamine 6-phosphate epimerase (EC 5.1.3.9), encoded by MQE_RS05935. MetaNetX MNXR81674.
- N-acetyl-D-glucosamine 6-phosphate(2-) + H2O => Acetate + D-Glucosamine 6-phosphate in the cytosol. N-Acetylglucosamine-6-Phosphate Deacetylase (EC 3.5.1.25), encoded by MQE_RS07860. Rhea 22939; KEGG R02059; MetaNetX MNXR95528.
- D-Glucosamine 6-phosphate + H2O => D-Fructose 6-phosphate + Ammonium in the cytosol. Glucosamine-6-Phosphate Deaminase (EC 3.5.99.6), encoded by MQE_RS07185. Rhea 12175; KEGG R00765; MetaNetX MNXR99905.
- D-Fructose 6-phosphate + L-glutamine => D-Glucosamine 6-phosphate + L-glutamate in the cytosol. Glutamine-Fructose-6-Phosphate Transaminase (EC 2.6.1.16), encoded by 1116216.3.1939.peg. MetaNetX MNXR100107.
- H2O + UDP-N-acetyl-alpha-D-glucosamine(2-) <=> N-acetyl-D-mannosamine + H+ + UDP in the cytosol. UDP-N-acetyl-D-glucosamine 2-epimerase (Hydrolysis) (EC 3.2.1.183, 5.1.3.14, 5.1.3.7), encoded by MQE_RS05140 or MQE_RS05095 or MQE_RS14730. KEGG R00414; MetaNetX MNXR105025.
- N-Acetyl-D-glucosamine 1-phosphate + H+ + UTP => Diphosphate + UDP-N-acetyl-alpha-D-glucosamine(2-) in the cytosol. UDP-N-Acetylglucosamine Diphosphorylase (EC 2.7.7.23), encoded by 1116216.3.417_5_4.peg. MetaNetX MNXR105033.
- UDP-N-acetyl-alpha-D-glucosamine(2-) <=> UDP-N-acetyl-D-mannosamine in the cytosol. UDP-N-acetylglucosamine 2-epimerase (EC 5.1.3.14), encoded by MQE_RS14730 or MQE_RS05095 or MQE_RS05140. MetaNetX MNXR55976.
- UDP-N-acetyl-D-mannosamine + Undecaprenyl diphospho N-acetyl-glucosamine <=> N-Acetyl-beta-D-mannosaminyl-1,4-N-acetyl-D- glucosaminyldiphosphoundecaprenol + H+ + UDP in the cytosol. beta-1,4-N-acetylmannosaminyltransferase (EC 2.4.1.187), encoded by MQE_RS07520. MetaNetX MNXR71097.
- H2O + 2 NAD+ + UDP-N-acetyl-D-mannosamine => 3 H+ + 2 NADH + UDP-N-acetyl-D-mannosaminouronate in the cytosol. UDP-N-acetyl-D-mannosamine oxidoreductase (EC 1.1.1.336), encoded by MQE_RS05135. MetaNetX MNXR55975.
- UDP-N-acetyl-alpha-D-glucosamine(2-) <=> UDP-N-acetyl-D-galactosamine(2-) in the cytosol. UDP-N-Acetylglucosamine 4-Epimerase (EC 5.1.3.7), encoded by MQE_RS05130 or MQE_RS04955. MetaNetX MNXR55978.
- Phosphoenolpyruvate + UDP-N-acetyl-alpha-D-glucosamine(2-) <=> phosphate + UDP-N-acetyl-3-O-(1-carboxyvinyl)-D-glucosamine in the cytosol. UDP-N-acetylglucosamine 1-carboxyvinyltransferase (EC 2.5.1.7), encoded by MQE_RS14795 or MQE_RS14670. MetaNetX MNXR55980.

Genes: MQE_RS05920, MQE_RS07860, MQE_RS05935, MQE_RS05925, MQE_RS07185, 1116216.3.1939.peg, MQE_RS07520, MQE_RS05135, MQE_RS14730, MQE_RS05095, MQE_RS05140, MQE_RS05130, MQE_RS04955, MQE_RS14795, MQE_RS14670, 1116216.3.417_5_4.peg